KBase model GCF_000024185.1: D-Glutamine and D-glutamate metabolism
Organism: Methanobrevibacter ruminantium M1
3 reactions and 1 gene.
The model file names no subsystems; reactions are grouped by the subsystem or pathway that their identifiers have in BiGG, VMH, KEGG or MetaCyc, so a group may be only a fragment of its pathway.

reaction | equation | compartment | EC | gene rule | PMID
UDP-N-acetylmuramate:L-alanine ligase (ADP-forming) | ATP + L-Alanine + UDP-MurNAc -> ADP + Phosphate + H+ + UDP-N-acetylmuramoyl-L-alanine | cytosol | 6.3.2.8 | pmurC [MRU_RS10510] | -
UDP-N-acetylmuramoyl-L-alanine:D-glutamate ligase(ADP-forming) | ATP + D-Glutamate + UDP-N-acetylmuramoyl-L-alanine -> ADP + Phosphate + H+ + UDP-N-acetylmuramoyl-L-alanyl-D-glutamate | cytosol | 6.3.2.9 | - | -
glutamate racemase | L-Glutamate -> D-Glutamate | cytosol | 5.1.1.3 | - | -